NAD metabolism in Lactobacillus delbrueckii
Subsystem of Lactobacillus_delbrueckii_subsp_bulgaricus_ATCC_BAA_365 (opencobra/cobratoolbox), a genome-scale metabolic model of Lactobacillus delbrueckii. It holds 9 reactions and 6 genes.

- ATP + Nicotinamide adenine dinucleotide -> proton + Nicotinamide adenine dinucleotide phosphate + ADP in the cytosol. NAD kinase (EC 2.7.1.23), encoded by 321956.5.peg.463.
- Nicotinamide adenine dinucleotide + dTTP -> proton + Nicotinamide adenine dinucleotide phosphate + dTDP in the cytosol. NAD kinase (dTTP) (EC 2.7.1.23), encoded by 321956.5.peg.463.
- Water + Nicotinamide adenine dinucleotide -> proton + ADPribose + Nicotinamide in the cytosol. NAD nucleosidase (EC 3.2.2.5, 3.2.2.6, 3.5.1.-), no gene assigned.
- Water + Nicotinamide -> Ammonium + Nicotinate in the cytosol. nicotinamidase (EC 3.5.1.19), encoded by 321956.5.peg.246.
- proton + 5-Phospho-alpha-D-ribose 1-diphosphate + Nicotinate -> Diphosphate + Nicotinate D-ribonucleotide in the cytosol. NAPRTase (EC 2.4.2.11), encoded by 321956.5.peg.244.
- proton + ATP + Nicotinate D-ribonucleotide -> Diphosphate + Deamino-NAD+ in the cytosol. nicotinate-nucleotide adenylyltransferase (EC 2.7.7.1, 2.7.7.18), encoded by 321956.5.peg.1211.
- ATP + Ammonium + Deamino-NAD+ -> proton + AMP + Diphosphate + Nicotinamide adenine dinucleotide in the cytosol. NAD synthase (nh3) (EC 6.3.1.5, 6.3.5.1), encoded by 321956.5.peg.359.
- Water + ATP + L-glutamine + Deamino-NAD+ -> proton + AMP + Diphosphate + Nicotinamide adenine dinucleotide + L-glutamate(1-) in the cytosol. NAD synthase (glutamine-hydrolysing) (EC 6.3.5.1), no gene assigned.
- Water + Nicotinate D-ribonucleotide -> hydrogenphosphate + Nicotinate D-ribonucleoside in the cytosol. Nicotinate D-ribonucleotide phosphohydrolase (EC 3.1.3.-, 3.1.3.5), encoded by 321956.5.peg.1102.